Model Exported from COBRA Toolbox (emilpaulitz/PCM): Arginine and proline metabolism
Organism: Arabidopsis thaliana
22 reactions and 35 genes.

reaction | equation | compartment | EC | gene rule | PMID
R01248: L-proline:NAD+ 5-oxidoreductase | NAD+ + L-Proline <-> NADH + 2 H+, proton + (S)-1-pyrroline-5-carboxylate | chloroplast | 1.5.1.2 | - | -
R01086: 2-(Nomega-L-arginino)succinate arginine-lyase (fumarate-forming) | N-(L-Arginino)succinate <-> L-Arginine + 2 H+, proton + Fumarate | chloroplast | 4.3.2.1 | Lj1g3v1558980.2 | -
R00551: L-arginine amidinohydrolase | H2O, water + L-Arginine <-> L-Ornithine + Urea | chloroplast | 3.5.3.1 | ARGAH2 [At4g08870] | -
R01398: Carbamoyl-phosphate:L-ornithine carbamoyltransferase | L-Ornithine + Carbamoyl phosphate <-> Orthophosphate + L-Citrulline | chloroplast | 2.1.3.3 | Lj1g3v2126090.1 | -
R01954: L-Citrulline:L-aspartate ligase (AMP-forming) | Adenosine 5-triphosphate + Aspartate + L-Citrulline -> Diphosphate, Pyrophosphate + Adenosine 5-monophosphate + N-(L-Arginino)succinate | chloroplast | 6.3.4.5 | Lj0g3v0107149.1 or Lj1g3v3137750.2 or Lj1g3v3641920.1 | -
R00667: L-ornithine:2-oxo-acid aminotransferase | alpha-Ketoglutarate, 2-Oxoglutarate + L-Ornithine + H+, proton <-> Glutamate + L-glutamic | chloroplast | 2.6.1.13 | GRMZM2G119583_T02.CDS or GRMZM2G119583_T01.CDS or GRMZM2G005973_T01.CDS | -
R00258: L-alanine:2-oxoglutarate aminotransferase | alpha-Ketoglutarate, 2-Oxoglutarate + L-Alanine <-> Pyruvate + Glutamate | chloroplast | 2.6.1.2 | Lj2g3v1415440.1 or Lj2g3v1415440.2 or Lj2g3v1415440.3 or Lj3g3v2575550.1 | -
R00355: L-Aspartate:2-oxoglutarate aminotransferase | alpha-Ketoglutarate, 2-Oxoglutarate + Aspartate <-> Glutamate + Oxaloacetate | chloroplast | 2.6.1.1 | Lj4g3v2819890.1 or Lj5g3v0527640.1 | -
R02282: N2-Acetyl-L-ornithine:L-glutamate N-acetyltransferase | Glutamate + H+, proton + N-Acetylornithine -> L-Ornithine + N-Acetyl-L-glutamate | chloroplast | 2.3.1.35 | Lj1g3v4554430.1 | -
R02649: ATP:N-acetyl-L-glutamate 5-phosphotransferase | Adenosine 5-triphosphate + H+, proton + N-Acetyl-L-glutamate <-> Adenosine 5-diphosphate + N-Acetyl-L-glutamate 5-phosphate | chloroplast | 2.7.2.8 | Lj1g3v1943870.1 or Lj2g3v1979710.1 | -
R03443: N-acetyl-L-glutamate-5-semialdehyde:NADP+ 5-oxidoreductase (phosphrylating) | NADP+ + Orthophosphate + H+, proton + N-Acetyl-L-glutamate 5-semialdehyde <-> NADPH + N-Acetyl-L-glutamate 5-phosphate | chloroplast | 1.2.1.38 | - | -
R00259: acetyl-CoA:L-glutamate N-acetyltransferase | [FA0705] CoA 2:0 [Acetyl coenzyme A] + Glutamate + H+, proton <-> CoA + N-Acetyl-L-glutamate | chloroplast | 2.3.1.1 | AT2G37500 [At2g37500] or NAGS2 [At4g37670] or NAGS1 [At2g22910] | -
R02283: N2-Acetyl-L-ornithine:2-oxoglutarate aminotransferase | alpha-Ketoglutarate, 2-Oxoglutarate + H+, proton + N-Acetylornithine <-> Glutamate + N-Acetyl-L-glutamate 5-semialdehyde | chloroplast | 2.6.1.11 | Lj0g3v0182009.1 or Lj3g3v0599580.1 | -
R00248: L-glutamate:NADP+ oxidoreductase (deaminating) | H2O, water + NADP+ + Glutamate <-> NADPH + Ammonia + alpha-Ketoglutarate, 2-Oxoglutarate + H+, proton | chloroplast | 1.4.1.13, 1.4.1.3, 1.4.1.4 | P28998 | -
R00243: L-glutamate:NAD+ oxidoreductase (deaminating) | H2O, water + NAD+ + Glutamate <-> NADH + Ammonia + alpha-Ketoglutarate, 2-Oxoglutarate + H+, proton | chloroplast | 1.4.1.14, 1.4.1.2, 1.4.1.3 | GLT1 [At5g53460] | -
R03314: (spontaneous) | L-glutamic <-> H2O, water + H+, proton + (S)-1-pyrroline-5-carboxylate | chloroplast | - | - | -
R00256: L-glutamine amidohydrolase | H2O, water + Glutamine -> Ammonia + Glutamate | chloroplast | 1.4.7.1, 2.6.1.85, 6.3.4.2, 6.3.5.5 | Lj0g3v0129059.1 or Lj1g3v4154900.1 or Lj1g3v4154900.2 | -
CBPS_h: CBP synthase | H2O, water + 2 Adenosine 5-triphosphate + Glutamine + Bicarbonate -> 2 Adenosine 5-diphosphate + Orthophosphate + Glutamate + 2 H+, proton + Carbamoyl phosphate | chloroplast | 6.3.5.5 | Lj0g3v0077959.1 and Lj1g3v1276960.2 | -
R00149: carbon-dioxide:ammonia ligase (ADP-forming,carbamate-phosphorylating) | H2O, water + 2 Adenosine 5-triphosphate + CO2, carbon dioxide + Ammonia -> 2 Adenosine 5-diphosphate + Orthophosphate + 3 H+, proton + Carbamoyl phosphate | chloroplast | 6.3.4.16 | CARB [At1g29900] | -
R01157: agmatine amidinohydrolase | H2O, water + Agmatine -> Urea + Putrescine | chloroplast | 3.5.3.11 | ARGAH2 [At4g08870] | -
R00669: N2-acetyl-L-ornithine amidohydrolase | H2O, water + N-Acetylornithine -> Acetate + L-Ornithine + H+, proton | chloroplast | 3.5.1.14, 3.5.1.16 | Potri.001G143200 or Potri.003G091100 | -
R00566: L-arginine carboxy-lyase (agmatine-forming) | L-Arginine -> CO2, carbon dioxide + Agmatine | chloroplast | 4.1.1.19 | ADC2 [At4g34710] or ADC1 [At2g16500] | -

Genes: Lj0g3v0129059.1, Lj1g3v4154900.1, Lj1g3v4154900.2, Lj2g3v1415440.1, Lj2g3v1415440.2, Lj2g3v1415440.3, Lj3g3v2575550.1, Lj4g3v2819890.1, Lj5g3v0527640.1, Lj1g3v1558980.2, Lj1g3v2126090.1, Lj0g3v0107149.1, Lj1g3v3137750.2, Lj1g3v3641920.1, Lj1g3v4554430.1, Lj0g3v0182009.1, Lj3g3v0599580.1, Lj1g3v1943870.1, Lj2g3v1979710.1, Lj0g3v0077959.1, Lj1g3v1276960.2, CARB, P28998, AT2G37500, NAGS2, NAGS1, ARGAH2, ADC2, ADC1, GLT1, GRMZM2G119583_T02.CDS, GRMZM2G119583_T01.CDS, GRMZM2G005973_T01.CDS, Potri.001G143200, Potri.003G091100